Pathway: O-Antigen repeat unit biosynthesis - Helicobacter pylori Aklavik117
KEGG pathway hpya00542
Organism: Helicobacter pylori Aklavik117 (Prokaryotes > Bacteria > Campylobacterota > Helicobacter)
Derived from the reference map by orthology, which does not show that the pathway is active here.
Class: Metabolism > Glycan biosynthesis and metabolism

## Genes
HPAKL117_07770: undecaprenyl phosphate N-acetylglucosaminyltransferase [K02851; EC 2.7.8.33, 2.7.8.35]
